Model Exported from COBRA Toolbox (emilpaulitz/PCM): IMP synthesis
Organism: an organism or community that the file does not name
6 reactions and 10 genes.

- 10-Formyltetrahydrofolate + 5-amino-1-(5-phospho-D-ribosyl)imidazole-4-carboxamide → 5,6,7,8-Tetrahydrofolate + 5-Formamidoimidazole-4-carboxamide ribotide in the chloroplast. AICAR transformylase (EC 2.1.2.3), encoded by LOC113284117 or LOC113316657 or lcl_NC_039358.1_prot_XP_026420597.1_6899 or lcl_NC_039362.1_prot_XP_026389321.1_5906.
- Adenosine 5-triphosphate + Glycine + 5-phospho-beta-D-ribosylaminium → Adenosine 5-diphosphate + Orthophosphate + H+, proton + 5-phosphoribosylglycineamide in the chloroplast. PRAM_GAR lygase (EC 6.3.4.13), encoded by LOC113302143 or LOC113356357.
- 10-Formyltetrahydrofolate + 5-phosphoribosylglycineamide → H+, proton + 5,6,7,8-Tetrahydrofolate + 5-phosphoribosyl-formylglycinamide in the chloroplast. MTHF_nfgar formyltransferase (EC 2.1.2.2), encoded by LOC113310005.
- H2O, water + Adenosine 5-triphosphate + Glutamine + 5-phosphoribosyl-formylglycinamide → Adenosine 5-diphosphate + Orthophosphate + Glutamate + H+, proton + 5-phosphoribosyl-N-formyl glycineamidine in the chloroplast. FGAM_L-glutamate amido-ligase (EC 6.3.5.3), no gene assigned.
- Adenosine 5-triphosphate + 5-phosphoribosyl-N-formyl glycineamidine → Adenosine 5-diphosphate + Orthophosphate + H+, proton + 5-Aminoimidazole ribonucleotide in the chloroplast. 2-Formamido-5-phospo-ribosyl acetamide cyclo-ligase (EC 6.3.3.1), encoded by LOC113287048 or LOC113288559.
- Adenosine 5-triphosphate + Aspartate + 5-amino-1-(5-phosphonato-D-ribosyl)imidazolium-4-carboxylate → Adenosine 5-diphosphate + Orthophosphate + 2 H+, proton + (2S)-2-[5-amino-1-(5-O-phosphonato-beta-D-ribosyl)imidazole-4-carboxamido]succinate in the chloroplast. SAICAR synthetase (EC 6.3.2.6), encoded by LOC113283982.